A KEGG organism pathway
Organism: Streptococcus pneumoniae G54 (serotype 19F) (Prokaryotes > Bacteria > Bacilli > Streptococcus)
Derived from the reference map by orthology, which does not show that the pathway is active here.

## Reaction sequence 1
Step 1: Acetyl-[acyl-carrier protein] + Malonyl-[acyl-carrier protein] => Acetoacetyl-[acp]. Acetyl-[acyl-carrier protein] + Malonyl-[acyl-carrier protein] <=> Acetoacetyl-[acp] + CO2 + Acyl-carrier protein (R04355, EC 2.3.1.179). Catalysed by 3-oxoacyl-[acyl-carrier-protein] synthase II: fabF (SPG_0388).
Step 2: Acetoacetyl-[acp] <=> (3R)-3-Hydroxybutanoyl-[acyl-carrier protein]. (3R)-3-Hydroxybutanoyl-[acyl-carrier protein] + NADP+ <=> Acetoacetyl-[acp] + NADPH + H+ (R04533, EC 1.1.1.100). Catalysed by 3-oxoacyl-[acyl-carrier protein] reductase: fabG (SPG_0387), SPG_0723.
Step 3: (3R)-3-Hydroxybutanoyl-[acyl-carrier protein] <=> But-2-enoyl-[acyl-carrier protein]. (3R)-3-Hydroxybutanoyl-[acyl-carrier protein] <=> But-2-enoyl-[acyl-carrier protein] + H2O (R04428, EC 4.2.1.59). Catalysed by 3-hydroxyacyl-[acyl-carrier-protein] dehydratase: fabZ (SPG_0390).
Step 4: But-2-enoyl-[acyl-carrier protein] <=> Butyryl-[acp]. Butyryl-[acp] + NAD+ <=> But-2-enoyl-[acyl-carrier protein] + NADH + H+ (R04429, EC 1.3.1.9). Catalysed by enoyl-[acyl-carrier protein] reductase II: fabK (SPG_0385).
Step 5: Butyryl-[acp] + Malonyl-[acyl-carrier protein] => 3-Oxohexanoyl-[acp]. Butyryl-[acp] + Malonyl-[acyl-carrier protein] <=> 3-Oxohexanoyl-[acp] + CO2 + Acyl-carrier protein (R04952, EC 2.3.1.179). Catalysed by 3-oxoacyl-[acyl-carrier-protein] synthase II: fabF.
Step 6: 3-Oxohexanoyl-[acp] <=> (3R)-3-Hydroxyhexanoyl-[acyl-carrier protein]. (3R)-3-Hydroxyhexanoyl-[acyl-carrier protein] + NADP+ <=> 3-Oxohexanoyl-[acp] + NADPH + H+ (R04953, EC 1.1.1.100). Catalysed by 3-oxoacyl-[acyl-carrier protein] reductase: fabG, SPG_0723.
Step 7: (3R)-3-Hydroxyhexanoyl-[acyl-carrier protein] <=> trans-Hex-2-enoyl-[acp]. (3R)-3-Hydroxyhexanoyl-[acyl-carrier protein] <=> trans-Hex-2-enoyl-[acp] + H2O (R04954, EC 4.2.1.59). Catalysed by 3-hydroxyacyl-[acyl-carrier-protein] dehydratase: fabZ.
Step 8: trans-Hex-2-enoyl-[acp] <=> Hexanoyl-[acp]. Hexanoyl-[acp] + NAD+ <=> trans-Hex-2-enoyl-[acp] + NADH + H+ (R04955, EC 1.3.1.9). Catalysed by enoyl-[acyl-carrier protein] reductase II: fabK.
Step 9: Hexanoyl-[acp] + Malonyl-[acyl-carrier protein] => 3-Oxooctanoyl-[acp]. Hexanoyl-[acp] + Malonyl-[acyl-carrier protein] <=> 3-Oxooctanoyl-[acp] + CO2 + Acyl-carrier protein (R04957, EC 2.3.1.179). Catalysed by 3-oxoacyl-[acyl-carrier-protein] synthase II: fabF.
Step 10: 3-Oxooctanoyl-[acp] <=> (3R)-3-Hydroxyoctanoyl-[acyl-carrier protein]. (3R)-3-Hydroxyoctanoyl-[acyl-carrier protein] + NADP+ <=> 3-Oxooctanoyl-[acp] + NADPH + H+ (R04536, EC 1.1.1.100). Catalysed by 3-oxoacyl-[acyl-carrier protein] reductase: fabG, SPG_0723.
Step 11: (3R)-3-Hydroxyoctanoyl-[acyl-carrier protein] <=> trans-Oct-2-enoyl-[acp]. (3R)-3-Hydroxyoctanoyl-[acyl-carrier protein] <=> trans-Oct-2-enoyl-[acp] + H2O (R04537, EC 4.2.1.59). Catalysed by 3-hydroxyacyl-[acyl-carrier-protein] dehydratase: fabZ.
Step 12: trans-Oct-2-enoyl-[acp] <=> Octanoyl-[acp]. Octanoyl-[acp] + NAD+ <=> trans-Oct-2-enoyl-[acp] + NADH + H+ (R04958, EC 1.3.1.9). Catalysed by enoyl-[acyl-carrier protein] reductase II: fabK.
Step 13: Octanoyl-[acp] + Malonyl-[acyl-carrier protein] => 3-Oxodecanoyl-[acp]. Octanoyl-[acp] + Malonyl-[acyl-carrier protein] <=> 3-Oxodecanoyl-[acp] + CO2 + Acyl-carrier protein (R04960, EC 2.3.1.179). Catalysed by 3-oxoacyl-[acyl-carrier-protein] synthase II: fabF.
Step 14: 3-Oxodecanoyl-[acp] <=> (3R)-3-Hydroxydecanoyl-[acyl-carrier protein]. (3R)-3-Hydroxydecanoyl-[acyl-carrier protein] + NADP+ <=> 3-Oxodecanoyl-[acp] + NADPH (R04534, EC 1.1.1.100). Catalysed by 3-oxoacyl-[acyl-carrier protein] reductase: fabG, SPG_0723.
Step 15: (3R)-3-Hydroxydecanoyl-[acyl-carrier protein] <=> trans-Dec-2-enoyl-[acp]. (3R)-3-Hydroxydecanoyl-[acyl-carrier protein] <=> trans-Dec-2-enoyl-[acp] + H2O (R04535, EC 4.2.1.59). Catalysed by 3-hydroxyacyl-[acyl-carrier-protein] dehydratase: fabZ.
Step 16: trans-Dec-2-enoyl-[acp] <=> Decanoyl-[acp]. Decanoyl-[acp] + NAD+ <=> trans-Dec-2-enoyl-[acp] + NADH + H+ (R04961, EC 1.3.1.9). Catalysed by enoyl-[acyl-carrier protein] reductase II: fabK.
Step 17: Decanoyl-[acp] + Malonyl-[acyl-carrier protein] => 3-Oxododecanoyl-[acp]. Decanoyl-[acp] + Malonyl-[acyl-carrier protein] <=> 3-Oxododecanoyl-[acp] + CO2 + Acyl-carrier protein (R04963, EC 2.3.1.179). Catalysed by 3-oxoacyl-[acyl-carrier-protein] synthase II: fabF.
Step 18: 3-Oxododecanoyl-[acp] <=> (3R)-3-Hydroxydodecanoyl-[acyl-carrier protein]. (3R)-3-Hydroxydodecanoyl-[acyl-carrier protein] + NADP+ <=> 3-Oxododecanoyl-[acp] + NADPH + H+ (R04964, EC 1.1.1.100). Catalysed by 3-oxoacyl-[acyl-carrier protein] reductase: fabG, SPG_0723.
Step 19: (3R)-3-Hydroxydodecanoyl-[acyl-carrier protein] <=> trans-Dodec-2-enoyl-[acp]. (3R)-3-Hydroxydodecanoyl-[acyl-carrier protein] <=> trans-Dodec-2-enoyl-[acp] + H2O (R04965, EC 4.2.1.59). Catalysed by 3-hydroxyacyl-[acyl-carrier-protein] dehydratase: fabZ.
Step 20: trans-Dodec-2-enoyl-[acp] <=> Dodecanoyl-[acyl-carrier protein]. Dodecanoyl-[acyl-carrier protein] + NAD+ <=> trans-Dodec-2-enoyl-[acp] + NADH + H+ (R04724, EC 1.3.1.9). Catalysed by enoyl-[acyl-carrier protein] reductase II: fabK.
Step 21: Dodecanoyl-[acyl-carrier protein] + Malonyl-[acyl-carrier protein] => 3-Oxotetradecanoyl-[acp]. Dodecanoyl-[acyl-carrier protein] + Malonyl-[acyl-carrier protein] <=> 3-Oxotetradecanoyl-[acp] + CO2 + Acyl-carrier protein (R04726, EC 2.3.1.179). Catalysed by 3-oxoacyl-[acyl-carrier-protein] synthase II: fabF.
Step 22: 3-Oxotetradecanoyl-[acp] <=> (3R)-3-Hydroxytetradecanoyl-[acyl-carrier protein]. (3R)-3-Hydroxytetradecanoyl-[acyl-carrier protein] + NADP+ <=> 3-Oxotetradecanoyl-[acp] + NADPH + H+ (R04566, EC 1.1.1.100). Catalysed by 3-oxoacyl-[acyl-carrier protein] reductase: fabG, SPG_0723.
Step 23: (3R)-3-Hydroxytetradecanoyl-[acyl-carrier protein] <=> trans-Tetradec-2-enoyl-[acp]. (3R)-3-Hydroxytetradecanoyl-[acyl-carrier protein] <=> trans-Tetradec-2-enoyl-[acp] + H2O (R04568, EC 4.2.1.59). Catalysed by 3-hydroxyacyl-[acyl-carrier-protein] dehydratase: fabZ.
Step 24: trans-Tetradec-2-enoyl-[acp] <=> Tetradecanoyl-[acp]. Tetradecanoyl-[acp] + NAD+ <=> trans-Tetradec-2-enoyl-[acp] + NADH + H+ (R04966, EC 1.3.1.9). Catalysed by enoyl-[acyl-carrier protein] reductase II: fabK.
Step 25: Tetradecanoyl-[acp] + Malonyl-[acyl-carrier protein] => 3-Oxohexadecanoyl-[acp]. Tetradecanoyl-[acp] + Malonyl-[acyl-carrier protein] <=> 3-Oxohexadecanoyl-[acp] + CO2 + Acyl-carrier protein (R04968, EC 2.3.1.179). Catalysed by 3-oxoacyl-[acyl-carrier-protein] synthase II: fabF.
Step 26: 3-Oxohexadecanoyl-[acp] <=> (3R)-3-Hydroxypalmitoyl-[acyl-carrier protein]. (3R)-3-Hydroxypalmitoyl-[acyl-carrier protein] + NADP+ <=> 3-Oxohexadecanoyl-[acp] + NADPH + H+ (R04543, EC 1.1.1.100). Catalysed by 3-oxoacyl-[acyl-carrier protein] reductase: fabG, SPG_0723.
Step 27: (3R)-3-Hydroxypalmitoyl-[acyl-carrier protein] <=> trans-Hexadec-2-enoyl-[acp]. (3R)-3-Hydroxypalmitoyl-[acyl-carrier protein] <=> trans-Hexadec-2-enoyl-[acp] + H2O (R04544, EC 4.2.1.59). Catalysed by 3-hydroxyacyl-[acyl-carrier-protein] dehydratase: fabZ.
Step 28: trans-Hexadec-2-enoyl-[acp] <=> Hexadecanoyl-[acp]. Hexadecanoyl-[acp] + NAD+ <=> trans-Hexadec-2-enoyl-[acp] + NADH + H+ (R04969, EC 1.3.1.9). Catalysed by enoyl-[acyl-carrier protein] reductase II: fabK.

## Reaction sequence 2 (genes listed for only part of it)
Step 1: Acetyl-CoA <=> Malonyl-CoA. ATP + Acetyl-CoA + HCO3- <=> ADP + Orthophosphate + Malonyl-CoA (R00742, EC 6.4.1.2). Catalysed by acetyl-CoA carboxylase, biotin carboxylase subunit: accC (SPG_0391); acetyl-CoA carboxylase carboxyl transferase subunit alpha: accA (SPG_0393); acetyl-CoA carboxylase carboxyl transferase subunit beta: accD (SPG_0392); acetyl-CoA carboxylase biotin carboxyl carrier protein: accB (SPG_0389).
Step 2: Malonyl-CoA => Malonyl-[acyl-carrier protein]. Malonyl-CoA + Acyl-carrier protein <=> CoA + Malonyl-[acyl-carrier protein] (R01626, EC 2.3.1.39). Catalysed by [acyl-carrier-protein] S-malonyltransferase: fabD (SPG_0386).
Step 3: From the substrate of step 1: Acetyl-CoA => Acetyl-[acyl-carrier protein]. Reaction R01624. No gene is listed for this step.
Step 4: Acetyl-[acyl-carrier protein] + Malonyl-[acyl-carrier protein] => Acetoacetyl-[acp]. Reaction R04355 (fabF), as in step 1 of reaction sequence 1.
  Alternative to steps 3-4: Acetyl-CoA + Malonyl-[acyl-carrier protein] => Acetoacetyl-[acp]. Acetyl-CoA + Malonyl-[acyl-carrier protein] <=> Acetoacetyl-[acp] + CoA + CO2 (R10707, EC 2.3.1.180). Catalysed by 3-oxoacyl-[acyl-carrier-protein] synthase III: fabH (SPG_0383).

## Further reactions
  Acyl-[acyl-carrier protein] + Malonyl-[acyl-carrier protein] => 3-Oxoacyl-[acyl-carrier protein]. Acyl-[acyl-carrier protein] + Malonyl-[acyl-carrier protein] <=> 3-Oxoacyl-[acyl-carrier protein] + CO2 + Acyl-carrier protein (R02768, EC 2.3.1.179). Catalysed by 3-oxoacyl-[acyl-carrier-protein] synthase II: fabF.
  3-Oxoacyl-[acyl-carrier protein] <=> (3R)-3-Hydroxyacyl-[acyl-carrier protein]. (3R)-3-Hydroxyacyl-[acyl-carrier protein] + NADP+ <=> 3-Oxoacyl-[acyl-carrier protein] + NADPH + H+ (R02767, EC 1.1.1.100). Catalysed by 3-oxoacyl-[acyl-carrier protein] reductase: fabG, SPG_0723.
  (3R)-3-Hydroxyacyl-[acyl-carrier protein] <=> trans-2,3-Dehydroacyl-[acyl-carrier protein]. (3R)-3-Hydroxyacyl-[acyl-carrier protein] <=> trans-2,3-Dehydroacyl-[acyl-carrier protein] + H2O (R10208, EC 4.2.1.59). Catalysed by 3-hydroxyacyl-[acyl-carrier-protein] dehydratase: fabZ.
  trans-2,3-Dehydroacyl-[acyl-carrier protein] <=> Acyl-[acyl-carrier protein]. Acyl-[acyl-carrier protein] + NAD+ <=> trans-2,3-Dehydroacyl-[acyl-carrier protein] + NADH + H+ (R01403, EC 1.3.1.9). Catalysed by enoyl-[acyl-carrier protein] reductase II: fabK.
  Hexadecanoyl-[acp] + Malonyl-[acyl-carrier protein] => 3-Oxostearoyl-[acp]. Hexadecanoyl-[acp] + Malonyl-[acyl-carrier protein] <=> 3-Oxostearoyl-[acp] + Acyl-carrier protein + CO2 (R07762, EC 2.3.1.179). Catalysed by 3-oxoacyl-[acyl-carrier-protein] synthase II: fabF.
  3-Oxostearoyl-[acp] <=> (3R)-3-Hydroxyoctadecanoyl-[acyl-carrier protein]. 3-Oxostearoyl-[acp] + NADPH + H+ <=> (3R)-3-Hydroxyoctadecanoyl-[acyl-carrier protein] + NADP+ (R07763, EC 1.1.1.100). Catalysed by 3-oxoacyl-[acyl-carrier protein] reductase: fabG, SPG_0723.
  (3R)-3-Hydroxyoctadecanoyl-[acyl-carrier protein] <=> (2E)-Octadecenoyl-[acp]. (3R)-3-Hydroxyoctadecanoyl-[acyl-carrier protein] <=> (2E)-Octadecenoyl-[acp] + H2O (R07764, EC 2.3.1.-, 4.2.1.-). Catalysed by 3-hydroxyacyl-[acyl-carrier-protein] dehydratase: fabZ.
  (2E)-Octadecenoyl-[acp] <=> Octadecanoyl-[acyl-carrier protein]. (2E)-Octadecenoyl-[acp] + NADH + H+ <=> Octadecanoyl-[acyl-carrier protein] + NAD+ (R07765, EC 1.3.1.9). Catalysed by enoyl-[acyl-carrier protein] reductase II: fabK.
  trans-Dec-2-enoyl-[acp] <=> cis-Dec-3-enoyl-[acp] (R07639, EC 5.3.3.14). Catalysed by trans-2-decenoyl-[acyl-carrier protein] isomerase: fabM (SPG_0381).

## Other genes on the map
  SPG_0044: acyl carrier protein [K02078]
  acpP (SPG_0384): acyl carrier protein [K02078]

The pathway described above: Fatty acid biosynthesis - Streptococcus pneumoniae G54 (serotype 19F)
KEGG pathway spx00061
Class: Metabolism > Lipid metabolism

## Modules complete in this genome
  Fatty acid biosynthesis, initiation (M00082)
  Fatty acid biosynthesis, elongation (M00083)
